One subsystem of 1432_or_mb1_mdr_rdr_dp_mb2_lib_bz_fix (JorgeAEP/JorgeEspejel_MasterThesis), a genome-scale metabolic model of an organism or community that the file does not name: 6 reactions and 12 genes.
The model file names no subsystems; reactions are grouped by the subsystem or pathway that their identifiers have in BiGG, VMH, KEGG or MetaCyc, so a group may be only a fragment of its pathway.

- 4 Hydroxy 2 oxoglutarate ⇌ Glyoxylate + Pyruvate in the cytosol. 2-dehydro-3-deoxy-phosphogluconate aldolase (EC 4.1.3.16, 4.1.3.42), encoded by KOCFGI_02495. Rhea 18169, 18170; KEGG R00470; MetaNetX MNXR97219.
- Glyoxylate + H2O + NAD+ → 2 H+ + NADH + Oxalate in the cytosol. Glyoxylate oxidase, encoded by KOCFGI_04415. MetaNetX MNXR100304.
- Glycolate + O2 → Glyoxylate + Hydrogen peroxide in the cytosol. Glycolate oxidase (EC 1.1.3.15), encoded by KOCFGI_04218 or (KOCFGI_00116 and KOCFGI_00117 and KOCFGI_00119). Rhea 25311, 25312; KEGG R00475; MetaNetX MNXR100338.
- Glycine + H2O + O2 → Glyoxylate + Hydrogen peroxide + Ammonium in the cytosol. Glycine oxidase (EC 1.4.3.19, 1.4.3.3), encoded by KOCFGI_02161 or KOCFGI_04644. Rhea 11532, 11533; KEGG R00366; MetaNetX MNXR100352.
- (R)-3-Hydroxybutyryl-CoA ⇌ Crotonoyl-CoA + H2O in the cytosol. (3R)-3-Hydroxybutanoyl-CoA hydro-lyase (EC 4.2.1.55), encoded by KOCFGI_01728 or KOCFGI_02455 or KOCFGI_02535. MetaNetX MNXR94890.
- 2-Hydroxy-3-oxopropanoate + H+ + NADPH → (R)-Glycerate + NADP+ in the cytosol. Tartronate semialdehyde reductase (NADP), encoded by KOCFGI_05975.

Subsystem: Glyoxylate and dicarboxylate metabolism